Gallimonas_sp944367465_corn_gapFilled_adapted (ParkinsonLab/Chicken_microbiome): ethanolamine utilization
Organism: an organism or community that the file does not name
4 reactions and 4 genes.

- NAD + CoA + Acetaldehyde <=> H+ + NADH + Acetyl-CoA in the cytosol. acetaldehyde:NAD+ oxidoreductase (CoA-acetylating) (EC 1.2.1.10), encoded by k141_272_953_3544. KEGG R00228; MetaNetX MNXR95210.
- NAD + Glycerol <=> H+ + NADH + D-Glyceraldehyde in the cytosol. Glycerol:NAD+ oxidoreductase (EC 1.1.1.21, 1.1.1.139), encoded by k141_272_953_3535 or k141_362_1082_270. KEGG R01036; MetaNetX MNXR95709.
- NAD + CoA + Butanal <=> H+ + NADH + Butyryl-CoA in the cytosol. butanal:NAD+ oxidoreductase (CoA-acylating) (EC 1.2.1.57), encoded by k141_272_953_3535. KEGG R01172; MetaNetX MNXR96320.
- H+ + NADH + Propanal <=> NAD + Optal in the cytosol. Propane-1,3-diol:NAD+ 1-oxidoreductase (EC 1.1.1.202), encoded by k141_104_2470_3609 or k141_272_953_3535. KEGG R02377; MetaNetX MNXR95727.

Genes: k141_272_953_3544, k141_272_953_3535, k141_362_1082_270, k141_104_2470_3609